One subsystem of AGORA2 Escherichia coli 042, a genome-scale metabolic model of Escherichia coli 042, version 2.01: 5 reactions and 8 genes.

1. Propanoate:CoA ligase (AMP-forming) irreversible
   ATP + H+ + Propionate => Propinol adenylate + Diphosphate  (cytosol)
   Genes: EC042_RS23720 or WP_000078201.1

2. Propinol Adenylate:Coa Ligase (AMP-Forming) Ec:6.2.1.17 Ec:6.2.1.1
   Propinol adenylate + CoA <=> AMP + H+ + Propanoyl-CoA  (cytosol)
   Genes: WP_000078201.1 or EC042_RS23720

3. ATP:(R)-Glycerate 3-Phosphotransferase Ec:2.7.1.31
   ATP + D-glycerate => 3-Phospho-D-glycerate + ADP + H+  (cytosol)
   Genes: (WP_001586750.1 or EC042_RS02890) or (EC042_RS14075 or EC042_RS09580 or WP_001302086.1)

4. Isocitrate:NADP+ Oxidoreductase (Decarboxylating) Ec:1.1.1.42
   Isocitrate + NADP+ <=> oxalatosuccinate(3-) + H+ + NADPH  (cytosol)
   Genes: EC042_RS06345

5. Oxalosuccinate:NADP+ Oxidoreductase (Decarboxylating) Ec:1.1.1.42
   oxalatosuccinate(3-) + H+ => 2-Oxoglutarate + CO2  (cytosol)
   Genes: EC042_RS06345

Subsystem: Unassigned